AGORA2 Gea obscuriglobus UQM 2246, a genome-scale metabolic model of Gea obscuriglobus UQM 2246: subsystems with one or two reactions
Reactions are grouped by the subsystem they have in other AGORA2 strains.

Carbon fixation pathways in prokaryotes
- 3-hydroxypropanoyl-CoA(4-) ⇌ Water + acryloyl-CoA(4-) in the cytoplasm. 3-Hydroxypropionyl-CoA hydro-lyase, encoded by GEMOB_RS19185 or GEMOB_RS26570.

Aminobenzoate degradation
- 4-nitrophenyl phosphate(2-) + Water → proton + hydrogenphosphate + 4-Hydroxynitrobenzene, p-Nitrophenol in the cytoplasm. 4-Nitrophenyl phosphate phosphohydrolase (EC 3.1.3.1, 3.1.3.2, 3.1.3.41), encoded by GEMOB_RS17315 or GEMOB_RS52740 or GEMOB_RS09125 or GEMOB_RS48120 or GEMOB_RS52615 or GEMOB_RS50545 or GEMOB_RS11410 or GEMOB_RS47855 or GEMOB_RS50935 or GEMOB_RS07665.

Biotin metabolism
- Holocarboxylase (biotin covalent bound to Lys residue of apoC) + ATP + Bicarbonate → ADP + Carboxybiotin-carboxyl-carrier protein + proton + hydrogenphosphate in the cytoplasm. biotin-carboxyl-carrier-protein:carbon-dioxide ligase (ADP-forming), encoded by unknown gene and GEMOB_RS05630 and GEMOB_RS05635 and GEMOB_RS51435.

Nucleotide sugar metabolism
- dTTP + D-Glucose 1-phosphate + proton → dTDP-glucose(2-) + Diphosphate in the cytoplasm. Glucose-1-Phosphate Thymidylyltransferase (EC 2.7.7.24), encoded by GEMOB_RS13335 or GEMOB_RS35105.
- dTDP-glucose(2-) → dTDP-4-dehydro-6-deoxy-alpha-D-glucose(2-) + Water in the cytoplasm. DTDPglucose 4, 6-Dehydratase (EC 4.2.1.46), encoded by GEMOB_RS13330.

Heparan sulfate degradation
- Water + Lactulose → D-Fructose + D-Galactose in the cytoplasm. B-galactosidase (Lactulose), encoded by 214688.3.1523_12.peg or 214688.3.3534_12.peg.

tRNA Charging
- L-Glutamyl-tRNA(Glu) + proton + Nicotinamide adenine dinucleotide phosphate - reduced → L-Glutamate 1-semialdehyde + Nicotinamide adenine dinucleotide phosphate + tRNA (Glu) in the cytoplasm. glutamyl-tRNA reductase (EC 1.2.1.70), encoded by GEMOB_RS23305.
- ATP + L-glutamate + tRNA (Glu) → AMP + L-Glutamyl-tRNA(Glu) + Diphosphate in the cytoplasm. Glutamyl-tRNA synthetase (EC 6.1.1.17), encoded by GEMOB_RS03270.

Miscellaneous
- Carbon dioxide + Water ⇌ proton + Bicarbonate in the cytoplasm. Carboxylic Acid Dissociation (EC 4.2.1.1), encoded by GEMOB_RS50205 or GEMOB_RS31525 or GEMOB_RS22420.

Biosynthesis of siderophore group nonribosomal peptides
- Water + Isochorismate → 2,3-Dihydro-2,3-dihydroxybenzoate + Pyruvate in the cytoplasm. isochorismatase (EC 3.3.2.1), encoded by GEMOB_RS01115.

Transport, extracellular
- proton + Indolepyruvate ⇌ Carbon dioxide + indol-3-ylacetaldehyde in the cytoplasm. Indole-3-pyruvate decarboxylase (EC 4.1.1.43, 4.1.1.74), encoded by GEMOB_RS35155.

Benzoate degradation
- 5-Oxo-4,5-dihydrofuran-2-acetate + Water → 3-Oxoadipate + proton in the cytoplasm. 3-oxoadipate enol-lactone hydrolase (EC 3.1.1.24), encoded by GEMOB_RS16730.

Aminophosphonate metabolism
- Water + Phosphonoacetaldehyde → Acetaldehyde + hydrogenphosphate in the cytoplasm. phosphonoacetaldehyde hydrolase (EC 3.11.1.1), encoded by GEMOB_RS14595.

Oxidative phosphorylation
- Water + Diphosphate → proton + 2 hydrogenphosphate in the cytoplasm. Inorganic Diphosphatase (EC 3.6.1.1), encoded by GEMOB_RS35020.

Plant polysaccharide degradation
- Water + Raffinose → D-Fructose + Melibiose in the cytoplasm. raffinose hydrolyzing enzyme (EC 3.2.1.26), encoded by GEMOB_RS14675.

Lipoate metabolism
- ATP + Lipoate ⇌ lipoyl-AMP(1-) + Diphosphate in the cytoplasm. RE1944 (EC 2.3.1.65), encoded by GEMOB_RS38640 or GEMOB_RS23535.

Selenoamino acid metabolism
- ATP + Water + Selenide → AMP + hydrogenphosphate + Selenophosphate in the cytoplasm. Selenophosphate Synthase (EC 2.7.9.3), encoded by GEMOB_RS08720.